One subsystem of Mergem of draft translated to metanetx (mergem v1.1.0) (natJimenez/eukaryo_methods), a genome-scale metabolic model of an organism or community that the file does not name: 7 reactions and 9 genes.
The model file names no subsystems; reactions are grouped by the subsystem or pathway that their identifiers have in BiGG, VMH, KEGG or MetaCyc, so a group may be only a fragment of its pathway.

reaction | equation | compartment | EC | gene rule | PMID
4-aminobutyrate aminotransferase, mitochondrial | 2-oxoglutarate + (S)-3-amino-2-methylpropanoate <=> L-glutamate + (S)-methylmalonate-semialdehyde | cytosol | - | gp_EGV__NINE____SIX____NINE____ZERO____ONE______FOUR____SIX______ONE__ | -
valine transaminase | 2-oxoglutarate + L-valine <=> L-glutamate + 3-methyl-2-oxobutanoate | cytosol | - | gp_EGW__ZERO____THREE____NINE____SEVEN____SEVEN______FOUR____SIX______ONE__ or gp_EGV__NINE____SEVEN____EIGHT____SIX____FIVE______FOUR____SIX______ONE__ | -
2-oxoisovalerate dehydrogenase (acylating) | 3-methyl-2-oxobutanoate + CoA + NAD+ => isobutanoyl-CoA + CO2 + NADH | cytosol | - | gp_EGV__NINE____FOUR____NINE____FOUR____NINE______FOUR____SIX______ONE__ | -
isobutyryl-CoA dehydrogenase | H+ + isobutanoyl-CoA + FAD => methylacrylyl-CoA + FADH2 | cytosol | - | gp_EGW__ONE____ZERO____FIVE____ZERO____ONE______FOUR____SIX______ONE__ | -
methylmalonate-semialdehyde dehydrogenase | (S)-methylmalonate-semialdehyde + CoA + NAD+ + H2O => propanoyl-CoA + hydrogencarbonate + NADH + H+ | cytosol | - | gp_EGW__ZERO____ONE____SIX____FIVE____THREE______FOUR____SIX______ONE__ | -
3-hydroxyisobutyryl-CoA hydrolase | (S)-3-hydroxy-isobutanoyl-CoA + H2O => (S)-3-hydroxy-isobutanoate + H+ + CoA | cytosol | - | gp_EGW__ONE____FOUR____FOUR____EIGHT____ONE______FOUR____SIX______ONE__ | -
3-hydroxyisobutyrate dehydrogenase | (S)-3-hydroxy-isobutanoate + NAD+ => H+ + NADH + (S)-methylmalonate-semialdehyde | cytosol | - | gp_EGW__ZERO____FIVE____FIVE____EIGHT____ZERO______FOUR____SIX______ONE__ or gp_EGW__ZERO____EIGHT____EIGHT____SIX____THREE______FOUR____SIX______ONE__ | -

Genes: gp_EGV__NINE____FOUR____NINE____FOUR____NINE______FOUR____SIX______ONE__, gp_EGV__NINE____SIX____NINE____ZERO____ONE______FOUR____SIX______ONE__, gp_EGW__ZERO____FIVE____FIVE____EIGHT____ZERO______FOUR____SIX______ONE__, gp_EGW__ZERO____EIGHT____EIGHT____SIX____THREE______FOUR____SIX______ONE__, gp_EGW__ONE____FOUR____FOUR____EIGHT____ONE______FOUR____SIX______ONE__, gp_EGW__ZERO____THREE____NINE____SEVEN____SEVEN______FOUR____SIX______ONE__, gp_EGV__NINE____SEVEN____EIGHT____SIX____FIVE______FOUR____SIX______ONE__, gp_EGW__ONE____ZERO____FIVE____ZERO____ONE______FOUR____SIX______ONE__, gp_EGW__ZERO____ONE____SIX____FIVE____THREE______FOUR____SIX______ONE__

Subsystem: L-valine degradation I